Transport, Inner Membrane in an organism or community that the file does not name (part 1 of 2)
Subsystem of 146 (SBRG/bigg_models), a genome-scale metabolic model of an organism or community that the file does not name. It holds 332 reactions and 246 genes.

1. 1,2 diacylglycerol transport via flipping (periplasm to cytoplasm, n-C12:0) (12DGR120tipp)
   1,2-Diacyl-sn-glycerol (didodecanoyl, n-C12:0) [periplasm] => 1,2-Diacyl-sn-glycerol (didodecanoyl, n-C12:0) [cytosol]

2. 1,2 diacylglycerol transport via flipping (periplasm to cytoplasm, n-C14:0) (12DGR140tipp)
   1,2-Diacyl-sn-glycerol (ditetradecanoyl, n-C14:0) [periplasm] => 1,2-Diacyl-sn-glycerol (ditetradecanoyl, n-C14:0) [cytosol]

3. 1,2 diacylglycerol transport via flipping (periplasm to cytoplasm, n-C14:1) (12DGR141tipp)
   1,2-Diacyl-sn-glycerol (ditetradec-7-enoyl, n-C14:1) [periplasm] => 1,2-Diacyl-sn-glycerol (ditetradec-7-enoyl, n-C14:1) [cytosol]

4. 1,2 diacylglycerol transport via flipping (periplasm to cytoplasm, n-C16:0) (12DGR160tipp)
   1,2-Diacyl-sn-glycerol (dihexadecanoyl, n-C16:0) [periplasm] => 1,2-Diacyl-sn-glycerol (dihexadecanoyl, n-C16:0) [cytosol]

5. 1,2 diacylglycerol transport via flipping (periplasm to cytoplasm, n-C16:1) (12DGR161tipp)
   1,2-Diacyl-sn-glycerol (dihexadec-9-enoyl, n-C16:1) [periplasm] => 1,2-Diacyl-sn-glycerol (dihexadec-9-enoyl, n-C16:1) [cytosol]

6. 1,2 diacylglycerol transport via flipping (periplasm to cytoplasm, n-C18:0) (12DGR180tipp)
   1,2-Diacyl-sn-glycerol (dioctadecanoyl, n-C18:0) [periplasm] => 1,2-Diacyl-sn-glycerol (dioctadecanoyl, n-C18:0) [cytosol]

7. 1,2 diacylglycerol transport via flipping (periplasm to cytoplasm, n-C18:1) (12DGR181tipp)
   1,2-Diacyl-sn-glycerol (dioctadec-11-enoyl, n-C18:1) [periplasm] => 1,2-Diacyl-sn-glycerol (dioctadec-11-enoyl, n-C18:1) [cytosol]

8. (R)-Propane-1,2-diol facilitated transport (periplasm) (12PPDRtpp)
   (R)-Propane-1,2-diol [periplasm] <=> (R)-Propane-1,2-diol [cytosol]

9. (S)-Propane-1,2-diol facilitated transport (periplasm) (12PPDStpp)
   (S)-Propane-1,2-diol [periplasm] <=> (S)-Propane-1,2-diol [cytosol]

10. 1,4-alpha-D-glucan transport via ABC system (periplasm) (14GLUCANabcpp)
   ATP [cytosol] + H2O [cytosol] + 1,4-alpha-D-glucan [periplasm] => 1,4-alpha-D-glucan [cytosol] + Phosphate [cytosol] + H+ [cytosol] + ADP [cytosol]
   Genes: ECSE_4325 and ECSE_4324 and ECSE_4323 and ECSE_4326

11. 2,3-diaminopropionate transport in via proton symport (23DAPPAt2pp)
   H+ [periplasm] + 2,3-diaminopropionate [periplasm] => H+ [cytosol] + 2,3-diaminopropionate [cytosol]

12. 2-Acyl-sn-glycero-3-phosphatidate (n-C12:0) transporter via facilitated diffusion (periplasm) (2AGPA120tipp)
   2-dodecanoyl-sn-glycerol 3-phosphate [periplasm] => 2-dodecanoyl-sn-glycerol 3-phosphate [cytosol]
   Genes: ECSE_3092

13. 2-Acyl-sn-glycero-3-phosphatidate (n-C14:0) transporter via facilitated diffusion (periplasm) (2AGPA140tipp)
   2-tetradecanoyl-sn-glycerol 3-phosphate [periplasm] => 2-tetradecanoyl-sn-glycerol 3-phosphate [cytosol]
   Genes: ECSE_3092

14. 2-Acyl-sn-glycero-3-phosphatidate (n-C14:1) transporter via facilitated diffusion (periplasm) (2AGPA141tipp)
   2-tetradec-7-enoyl-sn-glycerol 3-phosphate [periplasm] => 2-tetradec-7-enoyl-sn-glycerol 3-phosphate [cytosol]
   Genes: ECSE_3092

15. 2-Acyl-sn-glycero-3-phosphatidate (n-C16:0) transporter via facilitated diffusion (periplasm) (2AGPA160tipp)
   2-hexadecanoyl-sn-glycerol 3-phosphate [periplasm] => 2-hexadecanoyl-sn-glycerol 3-phosphate [cytosol]
   Genes: ECSE_3092

16. 2-Acyl-sn-glycero-3-phosphatidate (n-C16:1) transporter via facilitated diffusion (periplasm) (2AGPA161tipp)
   2-hexadec-9-enoyl-sn-glycerol 3-phosphate [periplasm] => 2-hexadec-9-enoyl-sn-glycerol 3-phosphate [cytosol]
   Genes: ECSE_3092

17. 2-Acyl-sn-glycero-3-phosphatidate (n-C18:0) transporter via facilitated diffusion (periplasm) (2AGPA180tipp)
   2-octadecanoyl-sn-glycerol 3-phosphate [periplasm] => 2-octadecanoyl-sn-glycerol 3-phosphate [cytosol]
   Genes: ECSE_3092

18. 2-Acyl-sn-glycero-3-phosphatidate (n-C18:1) transporter via facilitated diffusion (periplasm) (2AGPA181tipp)
   2-octadec-11-enoyl-sn-glycerol 3-phosphate [periplasm] => 2-octadec-11-enoyl-sn-glycerol 3-phosphate [cytosol]
   Genes: ECSE_3092

19. 2-Acyl-sn-glycero-3-phosphoethanolamine (n-C12:0) transporter via facilitated diffusion (periplasm) (2AGPE120tipp)
   2-Acyl-sn-glycero-3-phosphoethanolamine (n-C12:0) [periplasm] => 2-Acyl-sn-glycero-3-phosphoethanolamine (n-C12:0) [cytosol]
   Genes: ECSE_3092

20. 2-Acyl-sn-glycero-3-phosphoethanolamine (n-C14:0) transporter via facilitated diffusion (periplasm) (2AGPE140tipp)
   2-Acyl-sn-glycero-3-phosphoethanolamine (n-C14:0) [periplasm] => 2-Acyl-sn-glycero-3-phosphoethanolamine (n-C14:0) [cytosol]
   Genes: ECSE_3092

21. 2-Acyl-sn-glycero-3-phosphoethanolamine (n-C14:1) transporter via facilitated diffusion (periplasm) (2AGPE141tipp)
   2-Acyl-sn-glycero-3-phosphoethanolamine (n-C14:1) [periplasm] => 2-Acyl-sn-glycero-3-phosphoethanolamine (n-C14:1) [cytosol]
   Genes: ECSE_3092

22. 2-Acyl-sn-glycero-3-phosphoethanolamine (n-C16:0) transporter via facilitated diffusion (periplasm) (2AGPE160tipp)
   2-Acyl-sn-glycero-3-phosphoethanolamine (n-C16:0) [periplasm] => 2-Acyl-sn-glycero-3-phosphoethanolamine (n-C16:0) [cytosol]
   Genes: ECSE_3092

23. 2-Acyl-sn-glycero-3-phosphoethanolamine (n-C16:1) transporter via facilitated diffusion (periplasm) (2AGPE161tipp)
   2-Acyl-sn-glycero-3-phosphoethanolamine (n-C16:1) [periplasm] => 2-Acyl-sn-glycero-3-phosphoethanolamine (n-C16:1) [cytosol]
   Genes: ECSE_3092

24. 2-Acyl-sn-glycero-3-phosphoethanolamine (n-C18:0) transporter via facilitated diffusion (periplasm) (2AGPE180tipp)
   2-Acyl-sn-glycero-3-phosphoethanolamine (n-C18:0) [periplasm] => 2-Acyl-sn-glycero-3-phosphoethanolamine (n-C18:0) [cytosol]
   Genes: ECSE_3092

25. 2-Acyl-sn-glycero-3-phosphoethanolamine (n-C18:1) transporter via facilitated diffusion (periplasm) (2AGPE181tipp)
   2-Acyl-sn-glycero-3-phosphoethanolamine (n-C18:1) [periplasm] => 2-Acyl-sn-glycero-3-phosphoethanolamine (n-C18:1) [cytosol]
   Genes: ECSE_3092

26. 2-Acyl-sn-glycero-3-phosphoglycerol (n-C12:0) transporter via facilitated diffusion (periplasm) (2AGPG120tipp)
   2-Acyl-sn-glycero-3-phosphoglycerol (n-C12:0) [periplasm] => 2-Acyl-sn-glycero-3-phosphoglycerol (n-C12:0) [cytosol]
   Genes: ECSE_3092

27. 2-Acyl-sn-glycero-3-phosphoglycerol (n-C14:0) transporter via facilitated diffusion (periplasm) (2AGPG140tipp)
   2-Acyl-sn-glycero-3-phosphoglycerol (n-C14:0) [periplasm] => 2-Acyl-sn-glycero-3-phosphoglycerol (n-C14:0) [cytosol]
   Genes: ECSE_3092

28. 2-Acyl-sn-glycero-3-phosphoglycerol (n-C14:1) transporter via facilitated diffusion (periplasm) (2AGPG141tipp)
   2-Acyl-sn-glycero-3-phosphoglycerol (n-C14:1) [periplasm] => 2-Acyl-sn-glycero-3-phosphoglycerol (n-C14:1) [cytosol]
   Genes: ECSE_3092

29. 2-Acyl-sn-glycero-3-phosphoglycerol (n-C16:0) transporter via facilitated diffusion (periplasm) (2AGPG160tipp)
   2-Acyl-sn-glycero-3-phosphoglycerol (n-C16:0) [periplasm] => 2-Acyl-sn-glycero-3-phosphoglycerol (n-C16:0) [cytosol]
   Genes: ECSE_3092

30. 2-Acyl-sn-glycero-3-phosphoglycerol (n-C16:1) transporter via facilitated diffusion (periplasm) (2AGPG161tipp)
   2-Acyl-sn-glycero-3-phosphoglycerol (n-C16:1) [periplasm] => 2-Acyl-sn-glycero-3-phosphoglycerol (n-C16:1) [cytosol]
   Genes: ECSE_3092

31. 2-Acyl-sn-glycero-3-phosphoglycerol (n-C18:0) transporter via facilitated diffusion (periplasm) (2AGPG180tipp)
   2-Acyl-sn-glycero-3-phosphoglycerol (n-C18:0) [periplasm] => 2-Acyl-sn-glycero-3-phosphoglycerol (n-C18:0) [cytosol]
   Genes: ECSE_3092

32. 2-Acyl-sn-glycero-3-phosphoglycerol (n-C18:1) transporter via facilitated diffusion (periplasm) (2AGPG181tipp)
   2-Acyl-sn-glycero-3-phosphoglycerol (n-C18:1) [periplasm] => 2-Acyl-sn-glycero-3-phosphoglycerol (n-C18:1) [cytosol]
   Genes: ECSE_3092

33. 3-hydroxypropionate transport via proton symport (periplasm) (3HPPtpp)
   H+ [cytosol] + 3-Hydroxypropanoate [cytosol] => 3-Hydroxypropanoate [periplasm] + H+ [periplasm]

34. 5-Methylthio-D-ribose transport via proton symport (periplasm) (5MTRtpp)
   H+ [cytosol] + 5-Methylthio-D-ribose [cytosol] => 5-Methylthio-D-ribose [periplasm] + H+ [periplasm]

35. Acetaldehyde reversible transport (periplasm) (ACALDtpp)
   Acetaldehyde [periplasm] <=> Acetaldehyde [cytosol]
   Genes: none (spontaneous)

36. N-Acetyl-D-glucosamine transport via PEP:Pyr PTS  (periplasm) (ACGAptspp)
   Phosphoenolpyruvate [cytosol] + N-Acetyl-D-glucosamine [periplasm] => N-Acetyl-D-glucosamine 6-phosphate [cytosol] + Pyruvate [cytosol]
   Genes: (ECSE_2708 and ECSE_1165 and ECSE_2706 and ECSE_2707) or (ECSE_0740 and ECSE_2706 and ECSE_2707)

37. Pyruvate reversible transport via proton symport (periplasm) (PYRt2rpp)
   H+ [periplasm] + Pyruvate [periplasm] <=> H+ [cytosol] + Pyruvate [cytosol]

38. N-acetyl-D-mannosamine transport via PTS  (periplasm) (ACMANAptspp)
   N-Acetyl-D-mannosamine [periplasm] + Phosphoenolpyruvate [cytosol] => Pyruvate [cytosol] + N-Acetyl-D-mannosamine 6-phosphate [cytosol]
   Genes: ECSE_1991 and ECSE_1992 and ECSE_1993 and ECSE_2706 and ECSE_2707

39. N-acetylmuramate transport via PEP:Pyr PTS (periplasm) (ACMUMptspp)
   N-Acetylmuramate [periplasm] + Phosphoenolpyruvate [cytosol] => N-acetylmuramate 6-phosphate [cytosol] + Pyruvate [cytosol]
   Genes: ECSE_2708 and ECSE_2719 and ECSE_2706 and ECSE_2707

40. N-acetylneuraminate proton symport (periplasm) (ACNAMt2pp)
   H+ [periplasm] + N-Acetylneuraminate [periplasm] => H+ [cytosol] + N-Acetylneuraminate [cytosol]
   Genes: ECSE_3503

41. O-Acetyl-L-serine export via facilitated transport (ACSERtpp)
   O-Acetyl-L-serine [cytosol] => O-Acetyl-L-serine [periplasm]
   Genes: ECSE_2867 or ECSE_1629

42. Acetate reversible transport via proton symport (periplasm) (ACt2rpp)
   H+ [periplasm] + Acetate [periplasm] <=> H+ [cytosol] + Acetate [cytosol]

43. Na+/Acetate symport (periplasm) (ACt4pp)
   Acetate [periplasm] + Sodium [periplasm] => Sodium [cytosol] + Acetate [cytosol]
   Genes: ECSE_4362

44. Adenine transport via proton symport (reversible) (periplasm) (ADEt2rpp)
   Adenine [periplasm] + H+ [periplasm] <=> H+ [cytosol] + Adenine [cytosol]
   Genes: ECSE_3937 or ECSE_3948

45. Adenosine transport in via proton symport (periplasm) (ADNt2pp)
   H+ [periplasm] + Adenosine [periplasm] => H+ [cytosol] + Adenosine [cytosol]
   Genes: ECSE_3233 or ECSE_2689

46. ADNt2rpp
   Adenosine [periplasm] + H+ [periplasm] <=> Adenosine [cytosol] + H+ [cytosol]
   Genes: ECSE_2696

47. Adenosylcobalamin transport via ABC system (periplasm) (ADOCBLabcpp)
   ATP [cytosol] + H2O [cytosol] + Adenosylcobalamin [periplasm] => H+ [cytosol] + Phosphate [cytosol] + Adenosylcobalamin [cytosol] + ADP [cytosol]
   Genes: ECSE_1836 and ECSE_1834 and ECSE_0159

48. 2-oxoglutarate reversible transport via symport (periplasm) (AKGt2rpp)
   2-Oxoglutarate [periplasm] + H+ [periplasm] <=> 2-Oxoglutarate [cytosol] + H+ [cytosol]
   Genes: ECSE_2876

49. D-alanyl-D-alanine (DalaDala) transport via ABC system (periplasm) (ALAALAabcpp)
   ATP [cytosol] + D-Alanyl-D-alanine [periplasm] + H2O [cytosol] => H+ [cytosol] + Phosphate [cytosol] + D-Alanyl-D-alanine [cytosol] + ADP [cytosol]
   Genes: (ECSE_1577 and ECSE_1576 and ECSE_1575 and ECSE_1574 and ECSE_1573) or (ECSE_3817 and ECSE_3816 and ECSE_3815 and ECSE_3814 and ECSE_3813)

50. L-alanine transport via ABC system (periplasm) (ALAabcpp)
   L-Alanine [periplasm] + H2O [cytosol] + ATP [cytosol] => H+ [cytosol] + Phosphate [cytosol] + L-Alanine [cytosol] + ADP [cytosol]
   Genes: ECSE_3720 and ECSE_3721 and ECSE_3723 and ECSE_3728 and ECSE_3722

51. ALAt2rpp
   L-Alanine [periplasm] + H+ [periplasm] <=> L-Alanine [cytosol] + H+ [cytosol]

52. L-alanine transport in via proton symport (periplasm) (ALAt2pp)
   H+ [periplasm] + L-Alanine [periplasm] => H+ [cytosol] + L-Alanine [cytosol]
   Genes: ECSE_4514

53. L-alanine transport in via sodium symport (periplasm) (ALAt4pp)
   Sodium [periplasm] + L-Alanine [periplasm] => L-Alanine [cytosol] + Sodium [cytosol]
   Genes: ECSE_0007

54. Allantoin transport in via proton symport (periplasm) (ALLTNt2rpp)
   H+ [periplasm] + Allantoin [periplasm] <=> H+ [cytosol] + Allantoin [cytosol]
   Genes: ECSE_0536

55. D-allose transport via ABC system (periplasm) (ALLabcpp)
   D-Allose [periplasm] + ATP [cytosol] + H2O [cytosol] => H+ [cytosol] + D-Allose [cytosol] + ADP [cytosol] + Phosphate [cytosol]
   Genes: ECSE_4385 and ECSE_4386 and ECSE_4384

56. Aerobactin transport via ABC system (periplasm) (ARBTNabcpp)
   ATP [cytosol] + Aerobactin [periplasm] + H2O [cytosol] => H+ [cytosol] + Aerobactin [cytosol] + Phosphate [cytosol] + ADP [cytosol]
   Genes: ECSE_0154 and ECSE_0152 and ECSE_0153

57. Arbutin transport via PEP:Pyr PTS (periplasm) (ARBTptspp)
   Phosphoenolpyruvate [cytosol] + Arbutin [periplasm] => Arbutin 6-phosphate [cytosol] + Pyruvate [cytosol]
   Genes: (ECSE_4008 and ECSE_2706 and ECSE_2707) or (ECSE_2963 and ECSE_2706 and ECSE_2707)

58. L-ascorbate transport via PEP:Pyr PTS (periplasm) (ASCBptspp)
   Phosphoenolpyruvate [cytosol] + L-Ascorbate [periplasm] => Pyruvate [cytosol] + L-ascorbate-6-phosphate [cytosol]
   Genes: ECSE_2706 and ECSE_2707 and ECSE_4493 and ECSE_4492 and ECSE_4491

59. L-asparagine transport via ABC system (periplasm) (ASNabcpp)
   ATP [cytosol] + H2O [cytosol] + L-Asparagine [periplasm] => ADP [cytosol] + H+ [cytosol] + Phosphate [cytosol] + L-Asparagine [cytosol]

60. L-asparagine reversible transport via proton symport (periplasm) (ASNt2rpp)
   H+ [periplasm] + L-Asparagine [periplasm] <=> L-Asparagine [cytosol] + H+ [cytosol]
   Genes: ECSE_1536

61. Arsenite efflux via ATP hydrolysis (periplasm) (ASO3t8pp), EC 3.6.3.16
   arsenite [cytosol] + ATP [cytosol] + H2O [cytosol] => Phosphate [cytosol] + H+ [cytosol] + arsenite [periplasm] + ADP [cytosol]
   Genes: ECSE_3768

62. L-aspartate transport via ABC system (periplasm) (ASPabcpp), EC 3.6.3.21
   ATP [cytosol] + L-Aspartate [periplasm] + H2O [cytosol] => H+ [cytosol] + Phosphate [cytosol] + L-Aspartate [cytosol] + ADP [cytosol]
   Genes: ECSE_0725 and ECSE_0724 and ECSE_0723 and ECSE_0722

63. ASPt2rpp
   L-Aspartate [periplasm] + H+ [periplasm] <=> L-Aspartate [cytosol] + H+ [cytosol]

64. Aspartate transport via proton symport (2 H) (periplasm) (ASPt2_2pp)
   2 H+ [periplasm] + L-Aspartate [periplasm] => 2 H+ [cytosol] + L-Aspartate [cytosol]
   Genes: ECSE_3797

65. L-asparate transport via proton symport (3 H) (periplasm) (ASPt2_3pp)
   3 H+ [periplasm] + L-Aspartate [periplasm] => 3 H+ [cytosol] + L-Aspartate [cytosol]
   Genes: ECSE_4437 or ECSE_4421

66. L-aspartate transport in via proton symport (periplasm) (ASPt2pp)
   H+ [periplasm] + L-Aspartate [periplasm] => H+ [cytosol] + L-Aspartate [cytosol]
   Genes: ECSE_4373

67. Beta-alanine transport in via proton symport (periplasm) (BALAt2pp)
   beta-Alanine [periplasm] + H+ [periplasm] => H+ [cytosol] + beta-Alanine [cytosol]
   Genes: ECSE_4514

68. Biotin transport via proton symport (periplasm) (BTNt2ipp)
   H+ [periplasm] + Biotin [periplasm] => Biotin [cytosol] + H+ [cytosol]

69. Butanesulfonate transport via ABC system (periplasm) (BUTSO3abcpp)
   ATP [cytosol] + H2O [cytosol] + butanesulfonate [periplasm] => butanesulfonate [cytosol] + Phosphate [cytosol] + H+ [cytosol] + ADP [cytosol]
   Genes: (ECSE_0997 and ECSE_0994 and ECSE_0995) or (ECSE_0387 and ECSE_0388 and ECSE_0389)

70. Cobinamide transport via ABC system (uptake, periplasm) (CBIuabcpp), EC 3.6.3.33
   ATP [cytosol] + H2O [cytosol] + Cobinamide [periplasm] => Cobinamide [cytosol] + Phosphate [cytosol] + H+ [cytosol] + ADP [cytosol]
   Genes: ECSE_1836 and ECSE_1834 and ECSE_0159

71. Cob(1)alamin transport via ABC system (periplasm) (CBL1abcpp), EC 3.6.3.33
   ATP [cytosol] + Cob(I)alamin [periplasm] + H2O [cytosol] => ADP [cytosol] + Phosphate [cytosol] + H+ [cytosol] + Cob(I)alamin [cytosol]
   Genes: ECSE_1836 and ECSE_1834 and ECSE_0159

72. L-Cysteinylglycine (Cys-Gly) transport via ABC system (periplasm) (CGLYabcpp)
   ATP [cytosol] + H2O [cytosol] + Cys-Gly [periplasm] => Cys-Gly [cytosol] + H+ [cytosol] + ADP [cytosol] + Phosphate [cytosol]
   Genes: ECSE_3817 and ECSE_3816 and ECSE_3815 and ECSE_3814 and ECSE_3813

73. Choline transport via ABC system (periplasm) (CHLabcpp)
   Choline [periplasm] + ATP [cytosol] + H2O [cytosol] => ADP [cytosol] + H+ [cytosol] + Phosphate [cytosol] + Choline [cytosol]
   Genes: ECSE_2396 and ECSE_2397 and ECSE_2398 and ECSE_2399

74. Choline transport via proton symport (periplasm) (CHLt2pp)
   Choline [periplasm] + H+ [periplasm] => H+ [cytosol] + Choline [cytosol]
   Genes: ECSE_0335 or ECSE_1975

75. Chitobiose transport via PEP:Pyr PTS (periplasm) (CHTBSptspp)
   N,N'-diacetylchitobiose [periplasm] + Phosphoenolpyruvate [cytosol] => Pyruvate [cytosol] + diacetylchitobiose-6-phosphate [cytosol]
   Genes: ECSE_2707

76. CO2 transporter via diffusion (periplasm) (CO2tpp)
   CO2 [periplasm] <=> CO2 [cytosol]
   Genes: none (spontaneous)

77. Coprogen transport via ABC system (periplasm) (CPGNabcpp)
   ATP [cytosol] + H2O [cytosol] + coprogen [periplasm] => ADP [cytosol] + Phosphate [cytosol] + H+ [cytosol] + coprogen [cytosol]
   Genes: ECSE_0154 and ECSE_0152 and ECSE_0153

78. L-carnitine transport via ABC system (periplasm) (CRNabcpp)
   ATP [cytosol] + H2O [cytosol] + L-Carnitine [periplasm] => Phosphate [cytosol] + ADP [cytosol] + L-Carnitine [cytosol] + H+ [cytosol]
   Genes: ECSE_2930 and ECSE_2931 and ECSE_2932

79. L-carnitine outward transport (H+ antiport) (CRNt2rpp)
   H+ [periplasm] + L-Carnitine [periplasm] <=> L-Carnitine [cytosol] + H+ [cytosol]
   Genes: ECSE_4409

80. Carnitine/butyrobetaine antiporter (periplasm) (CRNt7pp)
   L-Carnitine [periplasm] + gamma-butyrobetaine [cytosol] => L-Carnitine [cytosol] + gamma-butyrobetaine [periplasm]
   Genes: ECSE_0041

81. Cytosine transport in via proton symport (periplasm) (CSNt2pp)
   H+ [periplasm] + Cytosine [periplasm] => Cytosine [cytosol] + H+ [cytosol]
   Genes: ECSE_0361

82. Crotonobetaine transport via ABC system (periplasm) (CTBTabcpp)
   ATP [cytosol] + crotonobetaine [periplasm] + H2O [cytosol] => Phosphate [cytosol] + crotonobetaine [cytosol] + H+ [cytosol] + ADP [cytosol]
   Genes: ECSE_2930 and ECSE_2931 and ECSE_2932

83. Cronobetaine outward transport (H+ antiport) (CTBTt2rpp)
   crotonobetaine [periplasm] + H+ [periplasm] <=> crotonobetaine [cytosol] + H+ [cytosol]
   Genes: ECSE_4409

84. Cyanate transport via proton symport (periplasm) (CYNTt2pp)
   H+ [periplasm] + Cyanate [periplasm] => Cyanate [cytosol] + H+ [cytosol]
   Genes: ECSE_0366

85. D-cysteine uptake via ABC system (periplasm) (CYSDabcpp)
   ATP [cytosol] + H2O [cytosol] + D-Cysteine [periplasm] => ADP [cytosol] + Phosphate [cytosol] + H+ [cytosol] + D-Cysteine [cytosol]

86. Cytidine transport in via proton symport (periplasm) (CYTDt2pp)
   H+ [periplasm] + Cytidine [periplasm] => Cytidine [cytosol] + H+ [cytosol]
   Genes: ECSE_2689 or ECSE_3233

87. CYTDt2rpp
   H+ [periplasm] + Cytidine [periplasm] <=> H+ [cytosol] + Cytidine [cytosol]
   Genes: ECSE_2696

88. D-LACt2pp
   D-Lactate [periplasm] + H+ [periplasm] <=> D-Lactate [cytosol] + H+ [cytosol]
   Genes: ECSE_3252

89. Deoxyadenosine transport in via proton symport (periplasm) (DADNt2pp)
   H+ [periplasm] + Deoxyadenosine [periplasm] => H+ [cytosol] + Deoxyadenosine [cytosol]
   Genes: ECSE_3233 or ECSE_2689

90. D-alanine transport in via proton symport (periplasm) (DALAt2pp)
   H+ [periplasm] + D-Alanine [periplasm] => H+ [cytosol] + D-Alanine [cytosol]
   Genes: ECSE_4514

91. M-diaminopimelic acid ABC transport (periplasm) (DAPabcpp)
   ATP [cytosol] + H2O [cytosol] + meso-2,6-Diaminoheptanedioate [periplasm] => meso-2,6-Diaminoheptanedioate [cytosol] + H+ [cytosol] + ADP [cytosol] + Phosphate [cytosol]

92. Deoxycytidine transport in via proton symport (periplasm) (DCYTt2pp)
   H+ [periplasm] + Deoxycytidine [periplasm] => Deoxycytidine [cytosol] + H+ [cytosol]
   Genes: ECSE_2689 or ECSE_3233

93. 2-dehydro-3-deoxy-D-gluconate transport via proton symport, reversible (periplasm) (DDGLCNt2rpp)
   2-Dehydro-3-deoxy-D-gluconate [periplasm] + H+ [periplasm] <=> H+ [cytosol] + 2-Dehydro-3-deoxy-D-gluconate [cytosol]
   Genes: ECSE_4198

94. Deoxyguanosine transport in via proton symport (periplasm) (DGSNt2pp)
   H+ [periplasm] + Deoxyguanosine [periplasm] => H+ [cytosol] + Deoxyguanosine [cytosol]
   Genes: ECSE_3233

95. Dihydroxyacetone transport via facilitated diffusion (periplasm) (DHAtpp)
   Dihydroxyacetone [periplasm] <=> Dihydroxyacetone [cytosol]

96. Deoxyinosine transport in via proton symport (periplasm) (DINSt2pp)
   Deoxyinosine [periplasm] + H+ [periplasm] => Deoxyinosine [cytosol] + H+ [cytosol]
   Genes: ECSE_3233

97. Dimethyl sulfoxide transport via diffusion (periplasm) (DMSOtpp)
   Dimethyl sulfoxide [periplasm] <=> Dimethyl sulfoxide [cytosol]
   Genes: none (spontaneous)

98. D-serine transport in via proton symport (periplasm) (DSERt2pp)
   H+ [periplasm] + D-Serine [periplasm] => H+ [cytosol] + D-Serine [cytosol]
   Genes: ECSE_4514

99. Deoxyuridine transport in via proton symport (periplasm) (DURIt2pp)
   H+ [periplasm] + Deoxyuridine [periplasm] => H+ [cytosol] + Deoxyuridine [cytosol]
   Genes: ECSE_3233 or ECSE_2689

100. Ethanolamine transport in via proton symport (ETHAt2pp)
   H+ [periplasm] + Ethanolamine [periplasm] => Ethanolamine [cytosol] + H+ [cytosol]

101. Ethanesulfonate transport via ABC system (periplasm) (ETHSO3abcpp)
   ATP [cytosol] + H2O [cytosol] + ethanesulfonate [periplasm] => H+ [cytosol] + Phosphate [cytosol] + ADP [cytosol] + ethanesulfonate [cytosol]
   Genes: ECSE_0997 and ECSE_0994 and ECSE_0995

102. Ethanol reversible transport via diffusion (periplasm) (ETOHtrpp)
   Ethanol [periplasm] <=> Ethanol [cytosol]
   Genes: none (spontaneous)

103. Fructose-6-phosphate transport via phosphate antiport (periplasm) (F6Pt6_2pp)
   D-Fructose 6-phosphate [periplasm] + 2 Phosphate [cytosol] => 2 Phosphate [periplasm] + D-Fructose 6-phosphate [cytosol]
   Genes: ECSE_3950

104. Formaldehyde transport via diffusion (periplasm) (FALDtpp)
   Formaldehyde [periplasm] <=> Formaldehyde [cytosol]
   Genes: none (spontaneous)

105. Enterochelin transport (secretion) (FEENTERtpp)
   Enterochelin [cytosol] + H+ [periplasm] => Enterochelin [periplasm] + H+ [cytosol]
   Genes: ECSE_0658

106. Fructoselysine transport via proton symport (periplasm) (FRULYSt2pp)
   H+ [periplasm] + fructoselysine [periplasm] => fructoselysine [cytosol] + H+ [cytosol]
   Genes: ECSE_3632

107. D-fructuronate transport via proton symport, reversible (periplasm) (FRUURt2rpp)
   D-Fructuronate [periplasm] + H+ [periplasm] <=> D-Fructuronate [cytosol] + H+ [cytosol]
   Genes: ECSE_4594

108. Fructose transport via PEP:Pyr PTS (f6p generating) (periplasm) (FRUpts2pp)
   D-Fructose [periplasm] + Phosphoenolpyruvate [cytosol] => D-Fructose 6-phosphate [cytosol] + Pyruvate [cytosol]
   Genes: ECSE_1991 and ECSE_1992 and ECSE_1993 and ECSE_2706 and ECSE_2707

109. D-fructose transport via PEP:Pyr PTS (periplasm) (FRUptspp)
   D-Fructose [periplasm] + Phosphoenolpyruvate [cytosol] => Pyruvate [cytosol] + D-Fructose 1-phosphate [cytosol]
   Genes: ECSE_2435 and ECSE_2437 and ECSE_2706 and ECSE_2707

110. L-fucose transport via proton symport (periplasm) (FUCtpp)
   L-Fucose [periplasm] + H+ [periplasm] <=> L-Fucose [cytosol] + H+ [cytosol]
   Genes: ECSE_3061

111. Fumarate transport via proton symport (2 H) (periplasm) (FUMt2_2pp)
   2 H+ [periplasm] + Fumarate [periplasm] => Fumarate [cytosol] + 2 H+ [cytosol]
   Genes: ECSE_3797

112. Fumarate transport via proton symport (3 H) (periplasm) (FUMt2_3pp)
   3 H+ [periplasm] + Fumarate [periplasm] => 3 H+ [cytosol] + Fumarate [cytosol]
   Genes: ECSE_4437 or ECSE_4421 or ECSE_0689

113. Sn-glycerol-3-phosphocholine transport via ABC system (periplasm) (G3PCabcpp)
   ATP [cytosol] + sn-Glycero-3-phosphocholine [periplasm] + H2O [cytosol] => ADP [cytosol] + sn-Glycero-3-phosphocholine [cytosol] + H+ [cytosol] + Phosphate [cytosol]
   Genes: ECSE_3718 and ECSE_3719 and ECSE_3716 and ECSE_3717

114. Sn-glycerol-3-phosphoethanolamine transport via ABC system (periplasm) (G3PEabcpp)
   ATP [cytosol] + sn-Glycero-3-phosphoethanolamine [periplasm] + H2O [cytosol] => ADP [cytosol] + H+ [cytosol] + Phosphate [cytosol] + sn-Glycero-3-phosphoethanolamine [cytosol]
   Genes: ECSE_3718 and ECSE_3719 and ECSE_3716 and ECSE_3717

115. Sn-glycerol-3-phosphoglycerol transport via ABC system (periplasm) (G3PGabcpp)
   Glycerophosphoglycerol [periplasm] + H2O [cytosol] + ATP [cytosol] => ADP [cytosol] + Glycerophosphoglycerol [cytosol] + H+ [cytosol] + Phosphate [cytosol]
   Genes: ECSE_3718 and ECSE_3719 and ECSE_3716 and ECSE_3717

116. Sn-glycerol-3-phosphoethanolamine transport via ABC system (periplasm) (G3PIabcpp)
   ATP [cytosol] + sn-Glycero-3-phospho-1-inositol [periplasm] + H2O [cytosol] => Phosphate [cytosol] + ADP [cytosol] + H+ [cytosol] + sn-Glycero-3-phospho-1-inositol [cytosol]
   Genes: ECSE_3718 and ECSE_3719 and ECSE_3716 and ECSE_3717

117. Sn-glycerol-3-phosphoserine transport via ABC system (periplasm) (G3PSabcpp)
   ATP [cytosol] + H2O [cytosol] + Glycerophosphoserine [periplasm] => Glycerophosphoserine [cytosol] + H+ [cytosol] + Phosphate [cytosol] + ADP [cytosol]
   Genes: ECSE_3718 and ECSE_3719 and ECSE_3716 and ECSE_3717

118. Glucose-6-phosphate transport via phosphate antiport (periplasm) (G6Pt6_2pp)
   D-Glucose 6-phosphate [periplasm] + 2 Phosphate [cytosol] => 2 Phosphate [periplasm] + D-Glucose 6-phosphate [cytosol]
   Genes: ECSE_3950

119. L-galactonate transport via proton symport (periplasm) (GALCTNLt2pp)
   H+ [periplasm] + L-Galactonate [periplasm] => L-Galactonate [cytosol] + H+ [cytosol]
   Genes: ECSE_4632

120. D-galactonate transport via proton symport (periplasm) (GALCTNt2pp)
   H+ [periplasm] + D-Galactonate [periplasm] => D-Galactonate [cytosol] + H+ [cytosol]
   Genes: ECSE_3977

121. D-galactarte transport via proton symport, reversible (periplasm) (GALCTt2rpp)
   D-Galactarate [periplasm] + H+ [periplasm] <=> D-Galactarate [cytosol] + H+ [cytosol]
   Genes: ECSE_3047 or ECSE_3411

122. Galactitol transport via PEP:Pyr PTS (periplasm) (GALTptspp)
   Phosphoenolpyruvate [cytosol] + Galactitol [periplasm] => Pyruvate [cytosol] + Galactitol 1-phosphate [cytosol]
   Genes: ECSE_2363 and ECSE_2362 and ECSE_2361 and ECSE_2706 and ECSE_2707

123. D-galacturonate transport via proton symport, reversible (periplasm) (GALURt2rpp)
   H+ [periplasm] + D-Galacturonate [periplasm] <=> D-Galacturonate [cytosol] + H+ [cytosol]
   Genes: ECSE_3374

124. D-galactose transport via ABC system (periplasm) (GALabcpp), EC 3.6.3.17
   ATP [cytosol] + D-Galactose [periplasm] + H2O [cytosol] => Phosphate [cytosol] + H+ [cytosol] + ADP [cytosol] + D-Galactose [cytosol]
   Genes: (ECSE_2416 and ECSE_2417 and ECSE_2415) or (ECSE_4536 and ECSE_4533 and ECSE_4534 and ECSE_4535)

125. D-galactose transport in via proton symport (periplasm) (GALt2pp)
   H+ [periplasm] + D-Galactose [periplasm] => D-Galactose [cytosol] + H+ [cytosol]
   Genes: ECSE_3211

126. D-Glucosamine 6-phosphate transport via phosphate antiport (periplasm) (GAM6Pt6_2pp)
   D-Glucosamine 6-phosphate [periplasm] + 2 Phosphate [cytosol] => D-Glucosamine 6-phosphate [cytosol] + 2 Phosphate [periplasm]
   Genes: ECSE_3950

127. D-glucosamine transport via PEP:Pyr PTS (periplasm) (GAMptspp)
   D-Glucosamine [periplasm] + Phosphoenolpyruvate [cytosol] => Pyruvate [cytosol] + D-Glucosamine 6-phosphate [cytosol]
   Genes: ECSE_1991 and ECSE_1992 and ECSE_1993 and ECSE_2706 and ECSE_2707

128. D-gluconate transport via proton symport, reversible (periplasm) (GLCNt2rpp)
   D-Gluconate [periplasm] + H+ [periplasm] <=> D-Gluconate [cytosol] + H+ [cytosol]
   Genes: ECSE_4594 or ECSE_3704 or ECSE_3682

129. D-glucarate transport via proton symport, reversible (periplasm) (GLCRt2rpp)
   H+ [periplasm] + D-Glucarate [periplasm] <=> H+ [cytosol] + D-Glucarate [cytosol]
   Genes: ECSE_3411 or ECSE_3047

130. D-glucuronate transport via proton symport, reversible (periplasm) (GLCURt2rpp)
   H+ [periplasm] + D-Glucuronate [periplasm] <=> H+ [cytosol] + D-Glucuronate [cytosol]
   Genes: ECSE_4198 or ECSE_3374

131. D-glucose transport via ABC system (periplasm) (GLCabcpp), EC 3.6.3.17
   ATP [cytosol] + D-Glucose [periplasm] + H2O [cytosol] => D-Glucose [cytosol] + H+ [cytosol] + Phosphate [cytosol] + ADP [cytosol]
   Genes: ECSE_2416 and ECSE_2417 and ECSE_2415

132. D-glucose transport via PEP:Pyr PTS (periplasm) (GLCptspp)
   Phosphoenolpyruvate [cytosol] + D-Glucose [periplasm] => D-Glucose 6-phosphate [cytosol] + Pyruvate [cytosol]
   Genes: (ECSE_2708 and ECSE_1742 and ECSE_2706 and ECSE_2707) or (ECSE_2708 and ECSE_1165 and ECSE_2706 and ECSE_2707) or (ECSE_1991 and ECSE_1992 and ECSE_1993 and ECSE_2706 and ECSE_2707)

133. D-glucose transport in via proton symport (periplasm) (GLCt2pp)
   H+ [periplasm] + D-Glucose [periplasm] => D-Glucose [cytosol] + H+ [cytosol]
   Genes: ECSE_3211

134. L-glutamine transport via ABC system (periplasm) (GLNabcpp), EC 3.6.3.21
   ATP [cytosol] + H2O [cytosol] + L-Glutamine [periplasm] => Phosphate [cytosol] + L-Glutamine [cytosol] + H+ [cytosol] + ADP [cytosol]
   Genes: ECSE_0867 and ECSE_0866 and ECSE_0865

135. L-glutamate transport via ABC system (periplasm) (GLUabcpp), EC 3.6.3.21
   L-Glutamate [periplasm] + H2O [cytosol] + ATP [cytosol] => ADP [cytosol] + Phosphate [cytosol] + L-Glutamate [cytosol] + H+ [cytosol]
   Genes: ECSE_0725 and ECSE_0724 and ECSE_0723 and ECSE_0722

136. 4-aminobutyrate/glutamate antiport (periplasm) (GLUABUTt7pp)
   4-Aminobutanoate [cytosol] + L-Glutamate [periplasm] <=> L-Glutamate [cytosol] + 4-Aminobutanoate [periplasm]
   Genes: ECSE_1582

137. 4-aminobutyrate transport in via proton symport (periplasm) (ABUTt2pp)
   H+ [periplasm] + 4-Aminobutanoate [periplasm] => H+ [cytosol] + 4-Aminobutanoate [cytosol]
   Genes: ECSE_2916

138. L-glutamate transport via proton symport, reversible (periplasm) (GLUt2rpp)
   L-Glutamate [periplasm] + H+ [periplasm] <=> L-Glutamate [cytosol] + H+ [cytosol]
   Genes: ECSE_4373

139. Na+/glutamate symport (periplasm) (GLUt4pp)
   Sodium [periplasm] + L-Glutamate [periplasm] => L-Glutamate [cytosol] + Sodium [cytosol]
   Genes: ECSE_3936

140. Glyceraldehyde facilitated diffusion (periplasm) (GLYALDtpp)
   D-Glyceraldehyde [periplasm] <=> D-Glyceraldehyde [cytosol]
   Genes: ECSE_4216

141. Glycine betaine transport via ABC system (periplasm) (GLYBabcpp)
   Glycine betaine [periplasm] + H2O [cytosol] + ATP [cytosol] => Phosphate [cytosol] + Glycine betaine [cytosol] + H+ [cytosol] + ADP [cytosol]
   Genes: ECSE_2396 and ECSE_2397 and ECSE_2398 and ECSE_2399

142. Glycine betaine transport via proton symport (periplasm) (GLYBt2pp)
   Glycine betaine [periplasm] + H+ [periplasm] => H+ [cytosol] + Glycine betaine [cytosol]
   Genes: ECSE_1975 or ECSE_4409

143. Sn-Glycerol 2-phosphate transport via ABC system (periplasm) (GLYC2Pabcpp)
   ATP [cytosol] + Glycerol 2-phosphate [periplasm] + H2O [cytosol] => H+ [cytosol] + Glycerol 2-phosphate [cytosol] + Phosphate [cytosol] + ADP [cytosol]
   Genes: ECSE_3718 and ECSE_3719 and ECSE_3716 and ECSE_3717

144. Sn-Glycerol 3-phosphate transport via ABC system (periplasm) (GLYC3Pabcpp), EC 3.6.3.20
   Glycerol 3-phosphate [periplasm] + H2O [cytosol] + ATP [cytosol] => ADP [cytosol] + H+ [cytosol] + Phosphate [cytosol] + Glycerol 3-phosphate [cytosol]
   Genes: ECSE_3718 and ECSE_3719 and ECSE_3716 and ECSE_3717

145. Glycerol-3-phosphate : phosphate antiporter (periplasm) (GLYC3Pt6pp)
   Glycerol 3-phosphate [periplasm] + Phosphate [cytosol] => Phosphate [periplasm] + Glycerol 3-phosphate [cytosol]
   Genes: ECSE_2501

146. D-glycerate transport via proton symport, reversible (periplasm) (GLYCAt2rpp)
   (R)-Glycerate [periplasm] + H+ [periplasm] <=> (R)-Glycerate [cytosol] + H+ [cytosol]
   Genes: ECSE_3047 or ECSE_3411

147. Glycolate transport via proton symport, reversible (periplasm) (GLYCLTt2rpp)
   H+ [periplasm] + Glycolate [periplasm] <=> Glycolate [cytosol] + H+ [cytosol]
   Genes: ECSE_3252

148. Glycolate transport via sodium symport (periplasm) (GLYCLTt4pp)
   Sodium [periplasm] + Glycolate [periplasm] => Sodium [cytosol] + Glycolate [cytosol]
   Genes: ECSE_4362

149. Glycerol transport via channel (periplasm) (GLYCtpp)
   Glycerol [cytosol] <=> Glycerol [periplasm]
   Genes: ECSE_4216 (can also be spontaneous)

150. Glycine transport in via proton symport (periplasm) (GLYt2pp)
   Glycine [periplasm] + H+ [periplasm] => Glycine [cytosol] + H+ [cytosol]
   Genes: ECSE_4514 or ECSE_1975

151. GLYt2rpp
   Glycine [periplasm] + H+ [periplasm] <=> H+ [cytosol] + Glycine [cytosol]

152. Glycine transport in via sodium symport (periplasm) (GLYt4pp)
   Sodium [periplasm] + Glycine [periplasm] => Glycine [cytosol] + Sodium [cytosol]
   Genes: ECSE_0007

153. Guanosine transport in via proton symport (periplasm) (GSNt2pp)
   H+ [periplasm] + Guanosine [periplasm] => H+ [cytosol] + Guanosine [cytosol]
   Genes: ECSE_3233

154. Guanine transport in via proton symport (periplasm) (GUAt2pp)
   Guanine [periplasm] + H+ [periplasm] => H+ [cytosol] + Guanine [cytosol]
   Genes: ECSE_3937

155. Guanine transport via diffusion (periplasm) (GUAtpp)
   Guanine [periplasm] <=> Guanine [cytosol]

156. H2O transport via diffusion (periplasm) (H2Otpp)
   H2O [periplasm] <=> H2O [cytosol]
   Genes: ECSE_0933 (can also be spontaneous)

157. H2s transport (periplasm) (H2St1pp)
   Hydrogen sulfide [cytosol] => Hydrogen sulfide [periplasm]
   Genes: none (spontaneous)

158. Hydrogen transport diffusion (periplasm) (H2tpp)
   H2 [periplasm] <=> H2 [cytosol]
   Genes: none (spontaneous)

159. 3-hydroxycinnamic acid transport via proton symport, reversible (periplasm) (HCINNMt2rpp)
   3-hydroxycinnamic acid [periplasm] + H+ [periplasm] <=> H+ [cytosol] + 3-hydroxycinnamic acid [cytosol]
   Genes: ECSE_0378

160. L-histidine transport via ABC system (periplasm) (HISabcpp), EC 3.6.3.21
   L-Histidine [periplasm] + H2O [cytosol] + ATP [cytosol] => Phosphate [cytosol] + ADP [cytosol] + H+ [cytosol] + L-Histidine [cytosol]
   Genes: ECSE_2618 and ECSE_2616 and ECSE_2615 and ECSE_2617

161. L-histidine reversible transport via proton symport (periplasm) (HISt2rpp)
   L-Histidine [periplasm] + H+ [periplasm] <=> H+ [cytosol] + L-Histidine [cytosol]
   Genes: ECSE_0112

162. L-homoserineserine efflux via proton symport (HOMt2pp)
   H+ [periplasm] + L-Homoserine [cytosol] => L-Homoserine [periplasm] + H+ [cytosol]
   Genes: ECSE_0869 or ECSE_4112

163. 3-(3-hydroxyphenyl)propionate transport via proton symport, reversible (periplasm) (HPPPNt2rpp)
   H+ [periplasm] + 3-(3-hydroxy-phenyl)propionate [periplasm] <=> 3-(3-hydroxy-phenyl)propionate [cytosol] + H+ [cytosol]
   Genes: ECSE_0378

164. Hypoxanthine transport (periplasm) (HYXNtpp)
   Hypoxanthine [periplasm] <=> Hypoxanthine [cytosol]

165. L-isoleucine transport via ABC system (periplasm) (ILEabcpp)
   ATP [cytosol] + L-Isoleucine [periplasm] + H2O [cytosol] => H+ [cytosol] + Phosphate [cytosol] + L-Isoleucine [cytosol] + ADP [cytosol]
   Genes: ECSE_3720 and ECSE_3721 and ECSE_3723 and ECSE_3728 and ECSE_3722

166. L-isoleucine reversible transport via proton symport (periplasm) (ILEt2rpp)
   L-Isoleucine [periplasm] + H+ [periplasm] <=> H+ [cytosol] + L-Isoleucine [cytosol]
   Genes: ECSE_0422

167. Indole transport via proton symport, reversible (periplasm) (INDOLEt2rpp)
   H+ [periplasm] + Indole [periplasm] <=> Indole [cytosol] + H+ [cytosol]
   Genes: ECSE_3447

168. Na+/myo-inositol symporter (periplasm) (INOSTt4pp)
   Sodium [periplasm] + myo-Inositol [periplasm] => myo-Inositol [cytosol] + Sodium [cytosol]
   Genes: ECSE_3965

169. Inosine transport in via proton symport (periplasm) (INSt2pp)
   Inosine [periplasm] + H+ [periplasm] => H+ [cytosol] + Inosine [cytosol]
   Genes: ECSE_3233

170. INSt2rpp
   H+ [periplasm] + Inosine [periplasm] <=> H+ [cytosol] + Inosine [cytosol]
   Genes: ECSE_2696

171. Isethionate transport via ABC system (periplasm) (ISETACabcpp)
   ATP [cytosol] + H2O [cytosol] + Isethionic acid [periplasm] => ADP [cytosol] + H+ [cytosol] + Isethionic acid [cytosol] + Phosphate [cytosol]
   Genes: (ECSE_0387 and ECSE_0388 and ECSE_0389) or (ECSE_0997 and ECSE_0994 and ECSE_0995)

172. KDO(2)-lipid IV A transport via ABC system (periplasm) (K2L4Aabcpp)
   ATP [cytosol] + KDO(2)-lipid IV(A) [cytosol] + H2O [cytosol] => ADP [cytosol] + H+ [cytosol] + KDO(2)-lipid IV(A) [periplasm] + Phosphate [cytosol]
   Genes: ECSE_0973